Pathway: Histidine metabolism - Chryseobacterium sp. PMSZPI
KEGG pathway chrr00340
Organism: Chryseobacterium sp. PMSZPI (Prokaryotes > Bacteria > Bacteroidota > Chryseobacterium)
Projected from a reference pathway through KEGG orthologs, so not all of it need apply to this organism.
Only part of this genome's gene assignments is listed here.
Class: Metabolism > Amino acid metabolism

Histidine biosynthesis, PRPP => histidine (module M00026, complete in this genome):
1. 5-Phospho-alpha-D-ribose 1-diphosphate <=> 1-(5-Phospho-D-ribosyl)-ATP. 1-(5-Phospho-D-ribosyl)-ATP + Diphosphate <=> ATP + 5-Phospho-alpha-D-ribose 1-diphosphate (R01071, EC 2.4.2.17). Catalysed by ATP phosphoribosyltransferase: hisG (ACL0VS_19685).
2. 1-(5-Phospho-D-ribosyl)-ATP => Phosphoribosyl-AMP. 1-(5-Phospho-D-ribosyl)-ATP + H2O <=> Phosphoribosyl-AMP + Diphosphate (R04035, EC 3.6.1.31). Catalysed by phosphoribosyl-AMP cyclohydrolase / phosphoribosyl-ATP pyrophosphohydrolase: hisIE (ACL0VS_19650).
3. Phosphoribosyl-AMP => 5-(5-Phospho-D-ribosylaminoformimino)-1-(5-phosphoribosyl)-imidazole-4-carboxamide. Phosphoribosyl-AMP + H2O <=> 5-(5-Phospho-D-ribosylaminoformimino)-1-(5-phosphoribosyl)-imidazole-4-carboxamide (R04037, EC 3.5.4.19). Catalysed by phosphoribosyl-AMP cyclohydrolase / phosphoribosyl-ATP pyrophosphohydrolase: hisIE.
4. 5-(5-Phospho-D-ribosylaminoformimino)-1-(5-phosphoribosyl)-imidazole-4-carboxamide => N-(5'-Phospho-D-1'-ribulosylformimino)-5-amino-1-(5''-phospho-D-ribosyl)-4-imidazolecarboxamide. Reaction R04640.
5. N-(5'-Phospho-D-1'-ribulosylformimino)-5-amino-1-(5''-phospho-D-ribosyl)-4-imidazolecarboxamide => D-erythro-1-(Imidazol-4-yl)glycerol 3-phosphate. N-(5'-Phospho-D-1'-ribulosylformimino)-5-amino-1-(5''-phospho-D-ribosyl)-4-imidazolecarboxamide + L-Glutamine <=> D-erythro-1-(Imidazol-4-yl)glycerol 3-phosphate + 1-(5'-Phosphoribosyl)-5-amino-4-imidazolecarboxamide + L-Glutamate (R04558, EC 4.3.2.10). Catalysed by imidazole glycerol-phosphate synthase subunit HisF: hisF (ACL0VS_19655); imidazole glycerol-phosphate synthase subunit HisH: hisH (ACL0VS_19665).
6. D-erythro-1-(Imidazol-4-yl)glycerol 3-phosphate => 3-(Imidazol-4-yl)-2-oxopropyl phosphate. D-erythro-1-(Imidazol-4-yl)glycerol 3-phosphate <=> 3-(Imidazol-4-yl)-2-oxopropyl phosphate + H2O (R03457, EC 4.2.1.19). Catalysed by imidazoleglycerol-phosphate dehydratase / histidinol-phosphatase: hisB (ACL0VS_19670).
7. 3-(Imidazol-4-yl)-2-oxopropyl phosphate <=> L-Histidinol phosphate. L-Histidinol phosphate + 2-Oxoglutarate <=> 3-(Imidazol-4-yl)-2-oxopropyl phosphate + L-Glutamate (R03243, EC 2.6.1.9). Catalysed by histidinol-phosphate aminotransferase: hisC (ACL0VS_19675).
8. L-Histidinol phosphate => L-Histidinol. L-Histidinol phosphate + H2O <=> L-Histidinol + Orthophosphate (R03013, EC 3.1.3.15). Catalysed by imidazoleglycerol-phosphate dehydratase / histidinol-phosphatase: hisB.
9. L-Histidinol => L-Histidinal. L-Histidinol + NAD+ <=> L-Histidinal + NADH + H+ (R03012, EC 1.1.1.23). Catalysed by histidinol dehydrogenase: hisD (ACL0VS_19680).
10. L-Histidinal => L-Histidine. L-Histidinal + H2O + NAD+ <=> L-Histidine + NADH + H+ (R01163, EC 1.1.1.23). Catalysed by histidinol dehydrogenase: hisD.

Further reactions:
* 4-Imidazolone-5-propanoate => N-Formimino-L-glutamate. 4-Imidazolone-5-propanoate + H2O <=> N-Formimino-L-glutamate (R02288, EC 3.5.2.7). Catalysed by imidazolonepropionase: hutI (ACL0VS_06380).
* N-Formimino-L-glutamate => L-Glutamate. N-Formimino-L-glutamate + H2O <=> L-Glutamate + Formamide (R02285, EC 3.5.3.8). Catalysed by formiminoglutamase: hutG (ACL0VS_06370).
* L-Histidine => Histamine. L-Histidine <=> Histamine + CO2 (R01167, EC 4.1.1.22). Catalysed by histidine decarboxylase: ACL0VS_09730.

Modules complete in this genome:
* Histidine biosynthesis, PRPP => histidine (M00026)
